Purine Degradation (SMP0452996)

Organism: Campylobacter concisus 13826
Category: Metabolite Pathway / Metabolic
Propagated by homology from SMP0001901

Description
Pseudouridine is phosphorylated by interacting with atp and a psuK resulting in the release of an ADP, a hydrogen ion and a pseudouridine 5'-phosphate. The latter compound then reacts with water through a pseudouridine 5'-phosphate glycosidase resulting in the release of a uracil and D-ribofuranose 5-phosphate